A KEGG organism pathway
Organism: Bacillus sp. CRB-7
Derived from the reference map by orthology, which does not show that the pathway is active here.
Only part of this genome's gene assignments is listed here.

## Reactions
- Malonyl-[acyl-carrier protein] => Malonyl-[acp] methyl ester. S-Adenosyl-L-methionine + Malonyl-[acyl-carrier protein] <=> S-Adenosyl-L-homocysteine + Malonyl-[acp] methyl ester (R09543, EC 2.1.1.197). Catalysed by malonyl-CoA O-methyltransferase: bioC (K8M08_20425).
- Malonyl-[acp] methyl ester => 3-Ketoglutaryl-[acp] methyl ester. Malonyl-[acp] methyl ester + Malonyl-[acyl-carrier protein] <=> 3-Ketoglutaryl-[acp] methyl ester + CO2 + Acyl-carrier protein (R10115, EC 2.3.1.179). Catalysed by 3-oxoacyl-[acyl-carrier-protein] synthase II: fabF (K8M08_07895).
- Glutaryl-[acp] methyl ester => 3-Ketopimeloyl-[acp] methyl ester. Glutaryl-[acp] methyl ester + Malonyl-[acyl-carrier protein] <=> 3-Ketopimeloyl-[acp] methyl ester + CO2 + Acyl-carrier protein (R10119, EC 2.3.1.179). Catalysed by 3-oxoacyl-[acyl-carrier-protein] synthase II: fabF.
- 7,8-Diaminononanoate => Dethiobiotin. ATP + 7,8-Diaminononanoate + CO2 <=> ADP + Orthophosphate + Dethiobiotin (R03182, EC 6.3.3.3). Catalysed by dethiobiotin synthetase: bioD (K8M08_20410).
- 8-Amino-7-(carboxyamino)nonanoate => Dethiobiotin. 8-Amino-7-(carboxyamino)nonanoate + ATP <=> Dethiobiotin + ADP + Orthophosphate (R12934, EC 6.3.3.3). Catalysed by dethiobiotin synthetase: bioD.

This pathway is Biotin metabolism - Bacillus sp. CRB-7.
KEGG pathway bcrb00780
Class: Metabolism > Metabolism of cofactors and vitamins

Biotin (vitamin H or vitamin B7) is the essential cofactor of biotin-dependent carboxylases, such as pyruvate carboxylase and acetyl-CoA carboxylase. Mammals cannot synthesize biotin, while in bacteria, fungi, and plants it is synthesized from pimelate thioester through different pathways. In E. coli and many organisms, pimelate thioester is derived from malonyl-ACP. The pathway starts with the methylation to malonyl-ACP methyl ester, followed by the fatty acid chain elongation cycle to form pimeloyl-ACP methyl ester, which is then demethylated to form pimeloyl-ACP. Pimeloyl-ACP is converted to biotin through the final four steps in the biotin bicyclic ring assembly, which are conserved among biotin-producing organisms. In B. subtilis, biotin is derived from pimeloyl-ACP formed by oxidative cleavage of long-chain acyl-ACPs. Some bacteria synthesize biotin from pimeloyl-CoA derived from pimelate. Biotin is covalently attached to biotin-dependent carboxylase by biotin protein ligase, also known as holocarboxylase synthase in mammals, to form an active holocarboxylase. After degradation of the biotinylated carboxylase into biocytin, it is further degraded by biotinidase to release free biotin, which is recycled in holocarboxylase synthesis. Biotin is catabolized by beta-oxidation of the valeric acid side chain or oxidation of sulfur in the heterocyclic ring.

## Modules complete in this genome
- Pimeloyl-ACP biosynthesis, BioC-BioH pathway, malonyl-ACP => pimeloyl-ACP (M00572)
